Tryptophan synthesis in Thermoanaerobacter sp. X514
Subsystem of Thermoanaerobacter_sp._X514_SEED_model (yw595/SEED), a genome-scale metabolic model of Thermoanaerobacter sp. X514. It holds 9 reactions and 8 genes.

1. Chorismate pyruvate-lyase (amino-accepting) (rxn00727), EC 4.1.3.27
   L-Glutamine + Chorismate → Pyruvate + L-Glutamate + H+ + Anthranilate  (cytosol)
   Genes: peg.1824 and peg.1825

2. N-(5-Phospho-D-ribosyl)anthranilate:pyrophosphate (rxn00791), EC 2.4.2.18
   Anthranilate + PRPP → PPi + N-5-phosphoribosyl-anthranilate  (cytosol)
   Genes: peg.1823

3. N-(5-Phospho-beta-D-ribosyl)anthranilate ketol-isomerase (rxn02508), EC 5.3.1.24
   N-5-phosphoribosyl-anthranilate ⇌ 1-(2-carboxyphenylamino)-1-deoxyribulose 5-phosphate  (cytosol)
   Genes: peg.1821

4. 1-(2-Carboxyphenylamino)-1-deoxy-D-ribulose-5-phosphate (rxn02507), EC 4.1.1.48
   H+ + 1-(2-carboxyphenylamino)-1-deoxyribulose 5-phosphate → H2O + CO2 + Indoleglycerol phosphate  (cytosol)
   Genes: peg.1822

5. L-Serine hydro-lyase (adding indoleglycerol-phosphate) (rxn01964), EC 4.2.1.20
   L-Serine + Indoleglycerol phosphate ⇌ H2O + L-Tryptophan + Glyceraldehyde3-phosphate  (cytosol)
   Genes: peg.1819 and peg.1820

6. L-Serine hydro-lyase (adding indoleglycerol-phosphate) (rxn00474), EC 4.2.1.122, 4.2.1.20
   L-Serine + indol ⇌ H2O + L-Tryptophan  (cytosol)
   Genes: peg.1819 and peg.1820

7. (1S,2R)-1-C-(indol-3-yl)glycerol 3-phosphate (rxn01682), EC 4.2.1.20
   Indoleglycerol phosphate ⇌ Glyceraldehyde3-phosphate + indol  (cytosol)
   Genes: peg.1819 and peg.1820

8. N-(5'-Phospho-D-ribosylformimino)-5-amino-1- (rxn03175), EC 5.3.1.16
   phosphoribosylformiminoaicar-phosphate ⇌ phosphoribulosylformimino-AICAR-phosphate  (cytosol)
   Genes: peg.980

9. Chorismate pyruvate-lyase (amino-accepting) (rxn00726), EC 4.1.3.27
   NH3 + Chorismate → H2O + Pyruvate + H+ + Anthranilate  (cytosol)
   Genes: peg.1824 and peg.1825

Genes: peg.1822, peg.1819, peg.1820, peg.1824, peg.1825, peg.980, peg.1823, peg.1821